Histidine metabolism in Haemophilus parainfluenzae T3T1
Subsystem of AGORA 1.03 Haemophilus parainfluenzae T3T1, a genome-scale metabolic model of Haemophilus parainfluenzae T3T1. It holds 8 reactions and 7 genes.

- ATP + 5-Phospho-alpha-D-ribose 1-diphosphate => Diphosphate + 1-(5-Phosphoribosyl)-ATP in the cytosol. ATP phosphoribosyltransferase (EC 2.4.2.17), encoded by 862965.3.peg.9.
- N-Formimidoyl-L-glutamate + H2O + H+ => Formamide + L-glutamate(1-) in the cytosol. formimidoylglutamase (EC 3.5.3.8), encoded by g.3441.peg.233.
- 2-Oxoglutarate + L-Histidinol phosphate <=> L-glutamate(1-) + 3-(Imidazol-4-yl)-2-oxopropyl phosphate in the cytosol. Histidinol-phosphate aminotransferase (EC 2.6.1.9), encoded by 862965.3.peg.1356.
- H+ + L-histidine => CO2 + histamium in the cytosol. Histidine Decarboxylase (EC 4.1.1.22, 4.1.1.28), encoded by g.3441.peg.208.
- H2O + L-Histidinol phosphate => L-Histidinol + phosphate in the cytosol. histidinol-phosphatase (EC 3.1.3.15), encoded by 862965.3.peg.6.
- 1-(5-Phosphoribosyl)-5-[(5-phosphoribosylamino)methylideneamino]imidazole-4-carboxamide <=> 5-[(5-phospho-1-deoxyribulos-1-ylamino)methylideneamino]-1-(5-phosphoribosyl)imidazole-4-carboxamide in the cytosol. 1-(5-phosphoribosyl)-5-[(5-phosphoribosylamino)methylideneamino)imidazole-4-carboxamide isomerase (EC 5.3.1.16), encoded by g.3441.peg.1704.
- L-glutamine + 5-[(5-phospho-1-deoxyribulos-1-ylamino)methylideneamino]-1-(5-phosphoribosyl)imidazole-4-carboxamide => 5-Amino-1-(5-Phospho-D-ribosyl)imidazole-4-carboxamide + D-erythro-1-(Imidazol-4-yl)glycerol 3-phosphate + L-glutamate(1-) + H+ in the cytosol. Imidazole-glycerol-3-phosphate synthase (EC 2.4.2.-, 4.1.3.-, 4.3.2.), encoded by 862965.3.peg.8.
- D-erythro-1-(Imidazol-4-yl)glycerol 3-phosphate => H2O + 3-(Imidazol-4-yl)-2-oxopropyl phosphate in the cytosol. imidazoleglycerol-phosphate dehydratase (EC 4.2.1.19), encoded by 862965.3.peg.6.

Genes: 862965.3.peg.9, g.3441.peg.233, g.3441.peg.208, 862965.3.peg.6, 862965.3.peg.1356, 862965.3.peg.8, g.3441.peg.1704